Starch and sucrose metabolism in Enterococcus faecalis B2557
Subsystem of AGORA2 Enterococcus faecalis B2557, a genome-scale metabolic model of Enterococcus faecalis B2557, version 2.01. It holds 10 reactions and 12 genes.

- cellobiose + H2O -> 2 D-glucose in the cytosol. 1,4-beta-D-Glucan glucohydrolase (EC 3.2.1.21), encoded by SA3_RS10275 or SA3_RS09145 or SA3_RS10300 or SA3_RS12050. MetaNetX MNXR6106.
- H2O + alpha-Methyl-D-glucoside <-> D-glucose + methanol in the cytosol. beta-glucosidase (methyl-alpha-D-glucoside) (EC 3.2.1.21), encoded by SA3_RS12050 or SA3_RS10300 or SA3_RS09145 or SA3_RS10275. MetaNetX MNXR94312.
- H2O + beta-Methylglucoside <-> D-glucose + methanol in the cytosol. beta-glucosidase (EC 3.2.1.21), encoded by SA3_RS10275 or SA3_RS09145 or SA3_RS10300 or SA3_RS12050. MetaNetX MNXR94313.
- Maltose + phosphate <-> beta D-Glucose 1-phosphate + D-glucose in the cytosol. Maltose phosphorylase (EC 2.4.1.8), encoded by unknown gene and SA3_RS08840. MetaNetX MNXR93724.
- phosphate + Trehalose <-> beta D-Glucose 1-phosphate + D-glucose in the cytosol. alpha,alpha-Trehalose:orthophosphate beta-D-glucosyltransferase (EC 2.4.1.64), encoded by unknown gene and SA3_RS08840. MetaNetX MNXR93767.
- H2O + Sucrose 6-phosphate -> D-Fructose + D-Glucose 6-phosphate in the cytosol. beta-fructofuranosidase (EC 3.2.1.26), no gene assigned. MetaNetX MNXR82862.
- phosphate + alpha,alpha-Trehalose 6-phosphate <-> D-Glucose 1-phosphate + D-Glucose 6-phosphate in the cytosol. trehalose 6-phosphate:phosphate b-D-glucosyltransferase (EC 2.4.1.216), encoded by SA3_RS18820. MetaNetX MNXR70913.
- H2O + Maltose -> 2 D-glucose in the cytosol. Alpha-Glucosidase (EC 3.2.1.20), encoded by SA3_RS10825 or SA3_RS13070. KEGG R00028; MetaNetX MNXR101350.
- H2O + Maltose 6-phosphate -> D-Glucose 6-phosphate + D-glucose in the cytosol. maltose-6-phosphate hydrolase (EC 3.2.1.122), no gene assigned. MetaNetX MNXR93691.
- Acetyl-CoA + Maltose <-> Acetyl-maltose + CoA in the cytosol. maltose O-acetyltransferase (EC 2.3.1.79), encoded by SA3_RS09440 or SA3_RS17880 or SA3_RS05285 or SA3_RS20960. MetaNetX MNXR3392.